sulfolipid synthesis, eukaryotic pathway in an organism or community that the file does not name
Subsystem of Model Exported from COBRA Toolbox (emilpaulitz/PCM), a genome-scale metabolic model of an organism or community that the file does not name. It holds 3 reactions and 3 genes.

1. sulfoquinovosyl transferase (SQD3), EC 2.4.1.-
   UDP-6-sulfoquinovose [chloroplast] + [GL0201] DG(16:0/18:2(9Z,12Z)), eukaryotic [chloroplastMembrane] + 6.09684 prot_G01426 [chloroplast] → Uridine diphosphate [chloroplast] + H+, proton [chloroplast] + [GL0501] SQDG(16:0/18:2(9Z,12Z)), eukaryotic [chloroplastMembrane]
   Genes: ATTsu_0_5G10230

2. sn-2 acyl-lipid omega-3 desaturase, chloroplastic (FAD7_8_h19_EXP_1), EC 1.14.19.35
   O2, oxygen [chloroplast] + 2 H+, proton [chloroplast] + 2 Reduced ferredoxin [chloroplast] + [GL0501] SQDG(16:0/18:2(9Z,12Z)), eukaryotic [chloroplastMembrane] + 70.4363 prot_G00772 [chloroplast] → 2 H2O, water [chloroplast] + 2 Oxidized ferredoxin [chloroplast] + [GL0501] SQDG(16:0/18:3(9Z,12Z,15Z)), eukaryotic [chloroplastMembrane]
   Genes: ATTsu_0_3G20100

3. sn-2 acyl-lipid omega-3 desaturase, chloroplastic (FAD7_8_h19_EXP_2), EC 1.14.19.35
   O2, oxygen [chloroplast] + 2 H+, proton [chloroplast] + 2 Reduced ferredoxin [chloroplast] + [GL0501] SQDG(16:0/18:2(9Z,12Z)), eukaryotic [chloroplastMembrane] + 69.0637 prot_G01240 [chloroplast] → 2 H2O, water [chloroplast] + 2 Oxidized ferredoxin [chloroplast] + [GL0501] SQDG(16:0/18:3(9Z,12Z,15Z)), eukaryotic [chloroplastMembrane]
   Genes: ATTsu_0_5G14410

Genes: ATTsu_0_3G20100, ATTsu_0_5G14410, ATTsu_0_5G10230